De Novo Triacylglycerol Biosynthesis TG(18:3(6Z,9Z,12Z)/16:0/22:5(4Z,7Z,10Z,13Z,16Z)) (SMP0024450, PW025325)

Organism: Homo sapiens
Category: Metabolite Pathway / Metabolic

Summary:
A triglyceride (TG, triacylglycerol, TAG, or triacylglyceride) is an ester derived from glycerol and three fatty acids. Triglycerides are the main constituents of body fat in humans and other animals, as well as vegetable fat. They are also present in the blood to enable the bidirectional transference of adipose fat and blood glucose from the liver, and are a major component of human skin oils. (Wikipedia) De novo biosynthesis of triglycerides is also known as the phosphatidic acid pathway, and it is mainly associated with the liver and adipose tissue. All membrane-localized enzymes are coloured dark green in the image. First, dihydroxyacetone phosphate (or glycerone phosphate) from glycolysis is used by the cytosolic enzyme glycerol-3-phosphate dehydrogenase [NAD(+)] to synthesize sn-glycerol 3-phosphate. Second, the mitochondrial outer membrane enzyme glycerol-3-phosphate acyltransferase esterifies an acyl-group to the sn-1 position of sn-glycerol 3-phosphate to form 1-acyl-sn-glycerol 3-phosphate (lysophosphatidic acid or LPA). The next three steps are localized to the endoplasmic reticulum membrane. The enzyme 1-acyl-sn-glycerol-3-phosphate acyltransferase converts LPA into phosphatidic acid (1,2-diacyl-sn-glycerol 3-phosphate) by esterifying an acyl-group to the sn-2 position of the glycerol backbone. Next, magnesium-dependent phosphatidate phosphatase catalyzes the conversion of phosphatidic acid into diacylglycerol. Last, the enzyme diacylglycerol O-acyltransferase synthesizes triacylglycerol from diacylglycerol and a fatty acyl-CoA.

Reactions:
1. NADH + Dihydroxyacetone phosphate + Hydrogen Ion => NAD + Glycerol 3-phosphate; catalysed by Glycerol-3-phosphate dehydrogenase [NAD(+)], cytoplasmic (GPD1)
2. gamma-Linolenoyl-CoA + Glycerol 3-phosphate => Coenzyme A + LPA(18:3(6Z,9Z,12Z)/0:0); catalysed by Glycerol-3-phosphate acyltransferase 1, mitochondrial (GPAM)
3. Palmityl-CoA + LPA(18:3(6Z,9Z,12Z)/0:0) => Coenzyme A + PA(18:3(6Z,9Z,12Z)/16:0); catalysed by 1-acyl-sn-glycerol-3-phosphate acyltransferase alpha (AGPAT1)
4. Water + PA(18:3(6Z,9Z,12Z)/16:0) => DG(18:3(6Z,9Z,12Z)/16:0/0:0) + Phosphate; catalysed by Phosphatidate phosphatase LPIN1 (LPIN1)
5. DG(18:3(6Z,9Z,12Z)/16:0/0:0) + Osbondoyl-CoA => Coenzyme A + TG(18:3(6Z,9Z,12Z)/16:0/22:5(4Z,7Z,10Z,13Z,16Z)); catalysed by Diacylglycerol O-acyltransferase 1 (DGAT1)

Linked pathways:
Glycolysis via Dihydroxyacetone phosphate

Proteins:
Glycerol-3-phosphate acyltransferase 1, mitochondrial (GPAM, Q9HCL2); Glycerol-3-phosphate dehydrogenase [NAD(+)], cytoplasmic (GPD1, P21695); 1-acyl-sn-glycerol-3-phosphate acyltransferase alpha (AGPAT1, Q99943); Diacylglycerol O-acyltransferase 1 (DGAT1, O75907); Phosphatidate phosphatase LPIN1 (LPIN1, Q14693)

Metabolites:
Coenzyme A; DG(18:3(6Z,9Z,12Z)/16:0/0:0); Dihydroxyacetone phosphate; Glycerol 3-phosphate; Hydrogen Ion; LPA(18:3(6Z,9Z,12Z)/0:0); NAD; NADH; Osbondoyl-CoA; PA(18:3(6Z,9Z,12Z)/16:0); Palmityl-CoA; Phosphate; TG(18:3(6Z,9Z,12Z)/16:0/22:5(4Z,7Z,10Z,13Z,16Z)); Water; gamma-Linolenoyl-CoA

References:
PMID 18238778, PMID 21873652, PMID 16214399, PMID 8944226, PMID 24549054, PMID 7772607, PMID 14702039, PMID 17974005